One subsystem of 1262703.0 (lanl/friendlyNets), a genome-scale metabolic model of Anaerotruncus sp. CAG:390: 3 reactions and 1 gene.
The model file names no subsystems; reactions are grouped by the subsystem or pathway that their identifiers have in BiGG, VMH, KEGG or MetaCyc, so a group may be only a fragment of its pathway.

1. L-Isoleucine:2-oxoglutarate aminotransferase, EC 2.6.1.42
   2-Oxoglutarate + L-Isoleucine <=> 3MOP + L-Glutamate  (cytosol)
   Genes: CDE05680.1

2. L-Valine:2-oxoglutarate aminotransferase, EC 2.6.1.42, 2.6.1.6
   L-Valine + 2-Oxoglutarate <=> 3-Methyl-2-oxobutanoate + L-Glutamate  (cytosol)
   Genes: CDE05680.1

3. L-Leucine:2-oxoglutarate aminotransferase, EC 2.6.1.42, 2.6.1.6, 2.6.1.67
   2-Oxoglutarate + L-Leucine <=> 4MOP + L-Glutamate  (cytosol)
   Genes: CDE05680.1

Subsystem: Valine, leucine and isoleucine degradation